One subsystem of AGORA2 Bacillus cereus MSX D12, a genome-scale metabolic model of Bacillus cereus MSX D12, version 2.01: 12 reactions and 15 genes.

1. acyl-carrier protein synthase, EC 2.7.8.7
   apoprotein + CoA => acyl carrier protein + H+ + adenosine 3,5-bismonophosphate(4-)  (cytosol)
   Genes: II9_RS26380

2. ATP:Pantothenate 4-Phosphotransferase, EC 2.7.1.33
   ATP + pantetheine <=> ADP + H+ + Pantetheine 4-phosphate  (cytosol)
   Genes: 1053222.3.13_9.peg or 1053222.3.2705_8.peg

3. Phosphopantetheine Adenylyltransferase (Ec 2.7.7.3)
   ATP + H+ + Pantetheine 4-phosphate => Dephospho-CoA + Diphosphate  (cytosol)
   Genes: 1053222.3.1637_15.peg or 1053222.3.5037_16.peg

4. Dephospho Coenzyme A Kinase, EC 2.7.1.24
   ATP + Dephospho-CoA => ADP + CoA + H+  (cytosol)
   Genes: 1053222.3.975_12.peg

5. 2 dehydropantoate formaldehyde lyase 3 methyl 2 oxobutanoate forming
   2-Dehydropantoate <=> 3-methyl-2-oxobutanoate + formaldehyde  (cytosol)
   Genes: II9_RS26055

6. 3-methyl-2-oxobutanoate hydroxymethyltransferase, EC 2.1.2.11
   3-methyl-2-oxobutanoate + H2O + 5,10-Methylenetetrahydrofolate => 2-Dehydropantoate + 5,6,7,8-Tetrahydrofolate  (cytosol)
   Genes: 1053222.3.3919.peg

7. 2-dehydropantoate 2-reductase, EC 1.1.1.169
   2-Dehydropantoate + H+ + NADPH => NADP+ + (R)-Pantoate  (cytosol)
   Genes: 1053222.3.1716.peg or 1053222.3.3623.peg

8. pantothenate synthase, EC 6.3.2.1
   beta-alanine + ATP + (R)-Pantoate => AMP + H+ + (R)-Pantothenate + Diphosphate  (cytosol)
   Genes: 1053222.3.3918.peg

9. Pantothenate Kinase, EC 2.7.1.33
   ATP + (R)-Pantothenate => D-4-Phosphopantothenate + ADP + H+  (cytosol)
   Genes: 1053222.3.13_9.peg or 1053222.3.2705_8.peg

10. Phosphopantothenate-Cysteine Ligase, EC 6.3.2.-, 6.3.2.5
   D-4-Phosphopantothenate + ATP + L-cysteine => N-((R)-4-Phosphopantothenoyl)-L-cysteine + AMP + H+ + Diphosphate  (cytosol)
   Genes: II9_RS13565 or II9_RS09055

11. Phosphopantothenoylcysteine Decarboxylase, EC 4.1.1.36
   N-((R)-4-Phosphopantothenoyl)-L-cysteine + H+ => CO2 + Pantetheine 4-phosphate  (cytosol)
   Genes: 1053222.3.1768.peg

12. (R)-4-Phosphopantothenate:L-Cysteine Ligase Ec:6.3.2.5
   D-4-Phosphopantothenate + CTP + L-cysteine => N-((R)-4-Phosphopantothenoyl)-L-cysteine + CMP + H+ + Diphosphate  (cytosol)
   Genes: 1053222.3.1768.peg or 1053222.3.2678.peg

Genes: II9_RS26055, II9_RS26380, 1053222.3.975_12.peg, 1053222.3.1716.peg, 1053222.3.3623.peg, 1053222.3.3919.peg, 1053222.3.3918.peg, 1053222.3.13_9.peg, 1053222.3.2705_8.peg, 1053222.3.1768.peg, II9_RS13565, II9_RS09055, 1053222.3.1637_15.peg, 1053222.3.5037_16.peg, 1053222.3.2678.peg

Subsystem: CoA synthesis